A KEGG organism pathway
Organism: Pseudomonas putida NBRC 14164 (Prokaryotes > Bacteria > other Gammaproteobacteria > Pseudomonas)
Projected from a reference pathway through KEGG orthologs, so not all of it need apply to this organism.

## Reaction sequence 1
(1) Palmitoyl-CoA => trans-Hexadec-2-enoyl-CoA. Palmitoyl-CoA + FAD <=> trans-Hexadec-2-enoyl-CoA + FADH2 (R01279, EC 1.3.8.7, 1.3.99.-). Catalysed by acyl-CoA dehydrogenase: PP4_19770, PP4_20970, PP4_26580, PP4_35670; acyl-CoA dehydrogenase: fadE (PP4_38960).
(2) trans-Hexadec-2-enoyl-CoA <=> (S)-3-Hydroxyhexadecanoyl-CoA. (S)-3-Hydroxyhexadecanoyl-CoA <=> trans-Hexadec-2-enoyl-CoA + H2O (R04738, EC 4.2.1.17). Catalysed by enoyl-CoA hydratase: paaF (PP4_26090), dcaE (PP4_27160), PP4_35980; 3-hydroxyacyl-CoA dehydrogenase / enoyl-CoA hydratase / 3-hydroxybutyryl-CoA epimerase / enoyl-CoA isomerase: fadB (PP4_37140).
(3) (S)-3-Hydroxyhexadecanoyl-CoA <=> 3-Oxopalmitoyl-CoA. (S)-3-Hydroxyhexadecanoyl-CoA + NAD+ <=> 3-Oxopalmitoyl-CoA + NADH + H+ (R04737, EC 1.1.1.35). Catalysed by 3-hydroxyacyl-CoA dehydrogenase / enoyl-CoA hydratase / 3-hydroxybutyryl-CoA epimerase / enoyl-CoA isomerase: fadB; 3-hydroxyacyl-CoA dehydrogenase: PP4_35730.
(4) 3-Oxopalmitoyl-CoA <=> Tetradecanoyl-CoA + Acetyl-CoA. Tetradecanoyl-CoA + Acetyl-CoA <=> CoA + 3-Oxopalmitoyl-CoA (R03991, EC 2.3.1.16). Catalysed by acetyl-CoA acyltransferase: PP4_26800, PP4_26850, PP4_35740, fadA (PP4_37130).
(5) Tetradecanoyl-CoA => trans-Tetradec-2-enoyl-CoA. Tetradecanoyl-CoA + FAD <=> trans-Tetradec-2-enoyl-CoA + FADH2 (R03990, EC 1.3.8.7, 1.3.99.-). Catalysed by acyl-CoA dehydrogenase: PP4_19770, PP4_20970, PP4_26580, PP4_35670; acyl-CoA dehydrogenase: fadE.
(6) trans-Tetradec-2-enoyl-CoA <=> (S)-3-Hydroxytetradecanoyl-CoA. (S)-3-Hydroxytetradecanoyl-CoA <=> trans-Tetradec-2-enoyl-CoA + H2O (R04740, EC 4.2.1.17). Catalysed by enoyl-CoA hydratase: paaF, dcaE, PP4_35980; 3-hydroxyacyl-CoA dehydrogenase / enoyl-CoA hydratase / 3-hydroxybutyryl-CoA epimerase / enoyl-CoA isomerase: fadB.
(7) (S)-3-Hydroxytetradecanoyl-CoA <=> 3-Oxotetradecanoyl-CoA. (S)-3-Hydroxytetradecanoyl-CoA + NAD+ <=> 3-Oxotetradecanoyl-CoA + NADH (R04739, EC 1.1.1.35). Catalysed by 3-hydroxyacyl-CoA dehydrogenase / enoyl-CoA hydratase / 3-hydroxybutyryl-CoA epimerase / enoyl-CoA isomerase: fadB; 3-hydroxyacyl-CoA dehydrogenase: PP4_35730.
(8) 3-Oxotetradecanoyl-CoA <=> Lauroyl-CoA + Acetyl-CoA. Lauroyl-CoA + Acetyl-CoA <=> CoA + 3-Oxotetradecanoyl-CoA (R03858, EC 2.3.1.16). Catalysed by acetyl-CoA acyltransferase: PP4_26800, PP4_26850, PP4_35740, fadA.
(9) Lauroyl-CoA => 2-trans-Dodecenoyl-CoA. Lauroyl-CoA + FAD <=> 2-trans-Dodecenoyl-CoA + FADH2 (R03857, EC 1.3.8.7, 1.3.99.-). Catalysed by acyl-CoA dehydrogenase: PP4_19770, PP4_20970, PP4_26580, PP4_35670; acyl-CoA dehydrogenase: fadE.
(10) 2-trans-Dodecenoyl-CoA <=> (S)-3-Hydroxydodecanoyl-CoA. (S)-3-Hydroxydodecanoyl-CoA <=> 2-trans-Dodecenoyl-CoA + H2O (R04170, EC 4.2.1.17). Catalysed by enoyl-CoA hydratase: paaF, dcaE, PP4_35980; 3-hydroxyacyl-CoA dehydrogenase / enoyl-CoA hydratase / 3-hydroxybutyryl-CoA epimerase / enoyl-CoA isomerase: fadB.
(11) (S)-3-Hydroxydodecanoyl-CoA <=> 3-Oxododecanoyl-CoA. (S)-3-Hydroxydodecanoyl-CoA + NAD+ <=> 3-Oxododecanoyl-CoA + NADH + H+ (R04741, EC 1.1.1.35). Catalysed by 3-hydroxyacyl-CoA dehydrogenase / enoyl-CoA hydratase / 3-hydroxybutyryl-CoA epimerase / enoyl-CoA isomerase: fadB; 3-hydroxyacyl-CoA dehydrogenase: PP4_35730.
(12) 3-Oxododecanoyl-CoA <=> Decanoyl-CoA + Acetyl-CoA. Decanoyl-CoA + Acetyl-CoA <=> CoA + 3-Oxododecanoyl-CoA (R04742, EC 2.3.1.16). Catalysed by acetyl-CoA acyltransferase: PP4_26800, PP4_26850, PP4_35740, fadA.
(13) Decanoyl-CoA => trans-Dec-2-enoyl-CoA. Decanoyl-CoA + FAD <=> trans-Dec-2-enoyl-CoA + FADH2 (R04754, EC 1.3.8.7, 1.3.99.-). Catalysed by acyl-CoA dehydrogenase: PP4_19770, PP4_20970, PP4_26580, PP4_35670; acyl-CoA dehydrogenase: fadE.
(14) trans-Dec-2-enoyl-CoA <=> (S)-Hydroxydecanoyl-CoA. (S)-Hydroxydecanoyl-CoA <=> trans-Dec-2-enoyl-CoA + H2O (R04744, EC 4.2.1.17). Catalysed by enoyl-CoA hydratase: paaF, dcaE, PP4_35980; 3-hydroxyacyl-CoA dehydrogenase / enoyl-CoA hydratase / 3-hydroxybutyryl-CoA epimerase / enoyl-CoA isomerase: fadB.
(15) (S)-Hydroxydecanoyl-CoA <=> 3-Oxodecanoyl-CoA. (S)-Hydroxydecanoyl-CoA + NAD+ <=> 3-Oxodecanoyl-CoA + NADH + H+ (R04743, EC 1.1.1.35). Catalysed by 3-hydroxyacyl-CoA dehydrogenase: PP4_35730.
(16) 3-Oxodecanoyl-CoA <=> Octanoyl-CoA + Acetyl-CoA. Octanoyl-CoA + Acetyl-CoA <=> CoA + 3-Oxodecanoyl-CoA (R03778, EC 2.3.1.16). Catalysed by acetyl-CoA acyltransferase: PP4_26800, PP4_26850, PP4_35740, fadA.
(17) Octanoyl-CoA => trans-Oct-2-enoyl-CoA. Octanoyl-CoA + FAD <=> trans-Oct-2-enoyl-CoA + FADH2 (R03777, EC 1.3.8.7, 1.3.99.-). Catalysed by acyl-CoA dehydrogenase: PP4_19770, PP4_20970, PP4_26580, PP4_35670; acyl-CoA dehydrogenase: fadE.
(18) trans-Oct-2-enoyl-CoA <=> (S)-3-Hydroxyoctanoyl-CoA. (S)-3-Hydroxyoctanoyl-CoA <=> trans-Oct-2-enoyl-CoA + H2O (R04746, EC 4.2.1.17). Catalysed by enoyl-CoA hydratase: paaF, dcaE, PP4_35980; 3-hydroxyacyl-CoA dehydrogenase / enoyl-CoA hydratase / 3-hydroxybutyryl-CoA epimerase / enoyl-CoA isomerase: fadB.
(19) (S)-3-Hydroxyoctanoyl-CoA <=> 3-Oxooctanoyl-CoA. (S)-3-Hydroxyoctanoyl-CoA + NAD+ <=> 3-Oxooctanoyl-CoA + NADH + H+ (R04745, EC 1.1.1.35). Catalysed by 3-hydroxyacyl-CoA dehydrogenase / enoyl-CoA hydratase / 3-hydroxybutyryl-CoA epimerase / enoyl-CoA isomerase: fadB; 3-hydroxyacyl-CoA dehydrogenase: PP4_35730.
(20) 3-Oxooctanoyl-CoA <=> Hexanoyl-CoA + Acetyl-CoA. Hexanoyl-CoA + Acetyl-CoA <=> CoA + 3-Oxooctanoyl-CoA (R04747, EC 2.3.1.16). Catalysed by acetyl-CoA acyltransferase: PP4_26800, PP4_26850, PP4_35740, fadA.
(21) Hexanoyl-CoA => trans-Hex-2-enoyl-CoA. Hexanoyl-CoA + FAD <=> trans-Hex-2-enoyl-CoA + FADH2 (R04751, EC 1.3.8.1, 1.3.8.7, 1.3.99.-). Catalysed by butyryl-CoA dehydrogenase: PP4_35990; acyl-CoA dehydrogenase: PP4_19770, PP4_20970, PP4_26580, PP4_35670; acyl-CoA dehydrogenase: fadE.
(22) trans-Hex-2-enoyl-CoA <=> (S)-Hydroxyhexanoyl-CoA. (S)-Hydroxyhexanoyl-CoA <=> trans-Hex-2-enoyl-CoA + H2O (R04749, EC 4.2.1.17). Catalysed by enoyl-CoA hydratase: paaF, dcaE, PP4_35980; 3-hydroxyacyl-CoA dehydrogenase / enoyl-CoA hydratase / 3-hydroxybutyryl-CoA epimerase / enoyl-CoA isomerase: fadB.
(23) (S)-Hydroxyhexanoyl-CoA <=> 3-Oxohexanoyl-CoA. (S)-Hydroxyhexanoyl-CoA + NAD+ <=> 3-Oxohexanoyl-CoA + NADH + H+ (R04748, EC 1.1.1.35). Catalysed by 3-hydroxyacyl-CoA dehydrogenase / enoyl-CoA hydratase / 3-hydroxybutyryl-CoA epimerase / enoyl-CoA isomerase: fadB; 3-hydroxyacyl-CoA dehydrogenase: PP4_35730.
(24) 3-Oxohexanoyl-CoA <=> Butanoyl-CoA + Acetyl-CoA. Acetyl-CoA + Butanoyl-CoA <=> CoA + 3-Oxohexanoyl-CoA (R01177, EC 2.3.1.16, 2.3.1.9). Catalysed by acetyl-CoA C-acetyltransferase: PP4_06550, PP4_07210, PP4_20340, PP4_36000, PP4_26800, PP4_26850, PP4_35740; acetyl-CoA acyltransferase: PP4_26800, PP4_26850, PP4_35740, fadA.
(25) Butanoyl-CoA => Crotonoyl-CoA. Butanoyl-CoA + FAD <=> FADH2 + Crotonoyl-CoA (R01175, EC 1.3.8.1, 1.3.8.7, 1.3.99.-). Catalysed by butyryl-CoA dehydrogenase: PP4_35990; acyl-CoA dehydrogenase: PP4_19770, PP4_20970, PP4_26580, PP4_35670; acyl-CoA dehydrogenase: fadE.
(26) Crotonoyl-CoA <=> (S)-3-Hydroxybutanoyl-CoA. (S)-3-Hydroxybutanoyl-CoA <=> Crotonoyl-CoA + H2O (R03026, EC 4.2.1.17). Catalysed by enoyl-CoA hydratase: paaF, dcaE, PP4_35980; 3-hydroxyacyl-CoA dehydrogenase / enoyl-CoA hydratase / 3-hydroxybutyryl-CoA epimerase / enoyl-CoA isomerase: fadB.
(27) (S)-3-Hydroxybutanoyl-CoA <=> Acetoacetyl-CoA. (S)-3-Hydroxybutanoyl-CoA + NAD+ <=> Acetoacetyl-CoA + NADH + H+ (R01975, EC 1.1.1.35). Catalysed by 3-hydroxyacyl-CoA dehydrogenase / enoyl-CoA hydratase / 3-hydroxybutyryl-CoA epimerase / enoyl-CoA isomerase: fadB; 3-hydroxyacyl-CoA dehydrogenase: PP4_35730.
(28) Acetoacetyl-CoA <=> Acetyl-CoA. 2 Acetyl-CoA <=> CoA + Acetoacetyl-CoA (R00238, EC 2.3.1.16, 2.3.1.9). Catalysed by acetyl-CoA C-acetyltransferase: PP4_06550, PP4_07210, PP4_20340, PP4_36000, PP4_26800, PP4_26850, PP4_35740; acetyl-CoA acyltransferase: PP4_26800, PP4_26850, PP4_35740, fadA.

## Further reactions
* Hexadecanoic acid <=> Palmitoyl-CoA. ATP + Hexadecanoic acid + CoA <=> AMP + Palmitoyl-CoA + Diphosphate (R01280, EC 6.2.1.3). Catalysed by long-chain-fatty-acid---CoA ligase: fadD2 (PP4_12700), fadD1 (PP4_12710).
* (S)-3-Hydroxybutanoyl-CoA <=> (R)-3-Hydroxybutanoyl-CoA (R03276, EC 5.1.2.3). Catalysed by 3-hydroxyacyl-CoA dehydrogenase / enoyl-CoA hydratase / 3-hydroxybutyryl-CoA epimerase / enoyl-CoA isomerase: fadB.
* Glutaryl-CoA => Crotonoyl-CoA. Glutaryl-CoA + FAD <=> FADH2 + Crotonoyl-CoA + CO2 (R02487, EC 1.3.8.6). Catalysed by glutaryl-CoA dehydrogenase: gcdH (PP4_01520).
* cis,cis-3,6-Dodecadienoyl-CoA <=> trans,cis-Lauro-2,6-dienoyl-CoA (R04756, EC 5.3.3.8). Catalysed by 3-hydroxyacyl-CoA dehydrogenase / enoyl-CoA hydratase / 3-hydroxybutyryl-CoA epimerase / enoyl-CoA isomerase: fadB.
* Primary alcohol <=> Aldehyde. Primary alcohol + NAD+ <=> Aldehyde + NADH + H+ (R00623, EC 1.1.1.1). Catalysed by S-(hydroxymethyl)glutathione dehydrogenase / alcohol dehydrogenase: adhC (PP4_41520); alcohol dehydrogenase, propanol-preferring: adhP (PP4_18430).
* Aldehyde <=> Fatty acid. Aldehyde + NAD+ + H2O <=> Fatty acid + NADH + H+ (R00631, EC 1.2.1.3). Catalysed by aldehyde dehydrogenase (NAD+): yfmT (PP4_20800), PP4_21020, PP4_48050.
* Oxidized rubredoxin => Reduced rubredoxin. 2 Reduced rubredoxin + NAD+ + H+ <=> 2 Oxidized rubredoxin + NADH (R02000, EC 1.18.1.1). Catalysed by rubredoxin---NAD+ reductase: rubB (PP4_53750).

## Compounds on the reference map, across all species
CoA; Acetyl-CoA; Aldehyde; Butanoyl-CoA; Palmitoyl-CoA; Fatty acid; Primary alcohol; Acyl-carrier protein; Hexadecanoic acid; Acetoacetyl-CoA; Reduced rubredoxin; Oxidized rubredoxin; Glutarate; Hexadecanal; Glutaryl-CoA; Long-chain fatty acid; 1-Hexadecanol; Crotonoyl-CoA; (S)-3-Hydroxybutanoyl-CoA; Alkane; Lauroyl-CoA; Octanoyl-CoA; Tetradecanoyl-CoA; L-Palmitoylcarnitine; 2-trans-Dodecenoyl-CoA; omega-Hydroxy fatty acid; (R)-3-Hydroxybutanoyl-CoA; alpha-Hydroxy fatty acid; (S)-3-Hydroxyhexadecanoyl-CoA; 3-Oxopalmitoyl-CoA; (S)-3-Hydroxytetradecanoyl-CoA; 3-Oxotetradecanoyl-CoA; (S)-3-Hydroxydodecanoyl-CoA; 3-Oxododecanoyl-CoA; (S)-Hydroxydecanoyl-CoA; 3-Oxodecanoyl-CoA; (S)-3-Hydroxyoctanoyl-CoA; 3-Oxooctanoyl-CoA; (S)-Hydroxyhexanoyl-CoA; 3-Oxohexanoyl-CoA; Hexanoyl-CoA; trans-Hex-2-enoyl-CoA; trans-Hexadec-2-enoyl-CoA; trans-Tetradec-2-enoyl-CoA; Decanoyl-CoA; trans-Dec-2-enoyl-CoA; trans-Oct-2-enoyl-CoA; trans,cis-Lauro-2,6-dienoyl-CoA; cis,cis-3,6-Dodecadienoyl-CoA; Long-chain acyl-[acyl-carrier protein]

The pathway described above: Fatty acid degradation - Pseudomonas putida NBRC 14164
KEGG pathway ppun00071
Class: Metabolism > Lipid metabolism

## Modules complete in this genome
* beta-Oxidation, acyl-CoA synthesis (M00086)
* beta-Oxidation (M00087)

## Related pathways
* Citrate cycle (TCA cycle); Fatty acid biosynthesis; Glycerolipid metabolism; Glyoxylate and dicarboxylate metabolism; Butanoate metabolism
